A KEGG organism pathway
Organism: Woeseia oceani (Prokaryotes > Bacteria > other Gammaproteobacteria > Woeseia)
Derived from the reference map by orthology, which does not show that the pathway is active here.

Reactions
- Nitrite => Nitric oxide. Nitric oxide + H2O + Ferricytochrome c <=> Nitrite + Ferrocytochrome c + H+ (R00783, EC 1.7.2.1). Catalysed by nitrite reductase (NO-forming) / hydroxylamine reductase: BA177_05470.
- Nitrite => Nitric oxide. Nitric oxide + H2O + Oxidized azurin <=> Nitrite + Reduced azurin + H+ (R00785, EC 1.7.2.1). Catalysed by nitrite reductase (NO-forming) / hydroxylamine reductase: BA177_05470.
- Nitric oxide => Nitrous oxide. 2 Nitric oxide + 2 Ferrocytochrome c + 2 H+ <=> Nitrous oxide + 2 Ferricytochrome c + H2O (R00294, EC 1.7.2.5). Catalysed by nitric oxide reductase subunit B: BA177_16390, BA177_17500.

The pathway described above: Nitrogen cycle - Woeseia oceani
KEGG pathway woc01310
Class: Pathway map
